Path2Models BMID000000141374: Butirosin and neomycin biosynthesis
Organism: Bacillus weihenstephanensis (strain KBAB4)
3 reactions and 5 genes.
The model assigns no subsystems; reactions are grouped by the KEGG pathway of their KEGG reaction, so a group may be only a fragment of its pathway. Arrows are two-way because the pipeline did not curate directions.

- H(+) + beta-D-glucose 6-phosphate(2-) + ADP <-> ATP + D-glucopyranose in the intracellular. ATP:D-glucose 6-phosphotransferase (EC 2.7.1.1, 2.7.1.2), encoded by BcerKBAB4_4116.
- 2 H(+) + flavin mononucleotide + NADPH <-> FMNH2 + NADP(+) in the intracellular. FMNH2:NADP+ oxidoreductase (EC 1.5.1.-, 1.5.1.29, 1.5.1.38, 1.5.1.39), encoded by MetaCyc_GHRU_5264_MONOMER or MetaCyc_GHRU_2878_MONOMER.
- 2 H(+) + NADH(2-) + flavin mononucleotide <-> FMNH2 + NAD(+) in the intracellular. FMNH2:NAD+ oxidoreductase (EC 1.5.1.-, 1.5.1.29, 1.5.1.39, 1.5.1.41, 1.5.1.42), encoded by MetaCyc_GHRU_952_MONOMER or MetaCyc_GHRU_3448_MONOMER.

Genes: BcerKBAB4_4116, MetaCyc_GHRU_5264_MONOMER, MetaCyc_GHRU_2878_MONOMER, MetaCyc_GHRU_952_MONOMER, MetaCyc_GHRU_3448_MONOMER